Reactions with no subsystem in Acinetobacter baylyi ADP1 (part 2 of 4)
Subsystem of Acinetobacter_sp._ADP1_SEED_model (yw595/SEED), a genome-scale metabolic model of Acinetobacter baylyi ADP1. It holds 675 reactions and 324 genes.

reaction | equation | compartment | EC | gene rule | PMID
rxn09123: Phospholipase A1 (phosphatidate, n-C12:0) (periplasm) | H2O + 1,2-didodecanoyl-sn-glycerol 3-phosphate ⇌ H+ + ddca + 2-dodecanoyl-sn-glycerol 3-phosphate | cytosol | 3.1.1.32 | peg.587 | -
rxn08817: Lysophospholipase L2 (2-acylglycerophosphotidate, n-C12:0) | H2O + 2-dodecanoyl-sn-glycerol 3-phosphate ⇌ H+ + Glycerol-3-phosphate + ddca | cytosol | 3.1.1.5 | peg.1854 | -
rxn08546: glycerol-3-phosphate acyltransferase (C12:0) | Glycerol-3-phosphate + Dodecanoyl-ACP → ACP + 1-dodecanoyl-sn-glycerol 3-phosphate | cytosol | 2.3.1.15 | peg.2930 | -
rxn08083: 1-tetradecanoyl-sn-glycerol 3-phosphate O-acyltransferase (n-C12:0) | Dodecanoyl-ACP + 1-dodecanoyl-sn-glycerol 3-phosphate → ACP + 1,2-didodecanoyl-sn-glycerol 3-phosphate | cytosol | 2.3.1.51 | (peg.1478) or (peg.2725) | -
rxn08294: diacylglycerol kinase (n-C12:0) | ATP + 1,2-Diacyl-sn-glycerol didodecanoyl ⇌ ADP + 1,2-didodecanoyl-sn-glycerol 3-phosphate | cytosol | 2.7.1.107 | peg.2583 | -
rxn08306: CDP-diacylglycerol synthetase (n-C12:0) | CTP + 1,2-didodecanoyl-sn-glycerol 3-phosphate ⇌ PPi + CDP-1,2-didodecanoylglycerol | cytosol | 2.7.7.41 | (peg.1477) or (peg.606) | -
rxn09205: Phosphatidylserine syntase (n-C12:0) | L-Serine + CDP-1,2-didodecanoylglycerol → CMP + H+ + phosphatidylserine didodecanoyl | cytosol | 2.7.8.8 | peg.2854 | -
rxn09197: Phosphatidylserine decarboxylase (n-C12:0) | 2 H+ + phosphatidylserine didodecanoyl ⇌ CO2 + phosphatidylethanolamine didodecanoyl | cytosol | 4.1.1.65 | peg.3217 | -
rxn09144: Phospholipase A2 (phosphatidate, n-C12:0) (periplasm) | H2O + 1,2-didodecanoyl-sn-glycerol 3-phosphate ⇌ H+ + ddca + 1-dodecanoyl-sn-glycerol 3-phosphate | cytosol | 3.1.1.4 | peg.587 | -
rxn08838: Lysophospholipase L2 (2-acylglycerophosphoethanolamine, n-C12:0) | H2O + 2-Acyl-sn-glycero-3-phosphoethanolamine dodecanoyl ⇌ H+ + Glycerophosphoethanolamine + ddca | cytosol | 3.1.1.5 | peg.1854 | -
rxn08804: Lysophospholipase L1 (2-acylglycerophosphoethanolamine, n-C14:0) (periplasm) | H2O + 1-Acyl-sn-glycero-3-phosphoethanolamine tetradecanoyl ⇌ H+ + Glycerophosphoethanolamine + Myristic acid | cytosol | 3.1.1.5 | peg.1854 | -
rxn08839: Lysophospholipase L2 (2-acylglycerophosphoethanolamine, n-C14:0) | H2O + 2-Acyl-sn-glycero-3-phosphoethanolamine tetradecanoyl ⇌ H+ + Glycerophosphoethanolamine + Myristic acid | cytosol | 3.1.1.5 | peg.1854 | -
rxn08843: Lysophospholipase L2 (2-acylglycerophosphoethanolamine, n-C18:0) | H2O + 2-Acyl-sn-glycero-3-phosphoethanolamine (n-C18:0) ⇌ H+ + Glycerophosphoethanolamine + ocdca | cytosol | 3.1.1.5 | peg.1854 | -
rxn08815: Lysophospholipase L1 (2-acylglycerophosphoglycerol, n-C18:0) (periplasm) | H2O + 1-Acyl-sn-glycero-3-phosphoglycerol octadecanoyl ⇌ H+ + ocdca + Glycerophosphoglycerol | cytosol | 3.1.1.5 | peg.1854 | -
rxn08850: Lysophospholipase L2 (2-acylglycerophosphoglycerol, n-C18:0) | H2O + 2-Acyl-sn-glycero-3-phosphoglycerol octadecanoyl ⇌ H+ + ocdca + Glycerophosphoglycerol | cytosol | 3.1.1.5 | peg.1854 | -
rxn09156: Phospholipase A2 (phosphatidylethanolamine, n-C18:0) (periplasm) | H2O + phosphatidylethanolamine dioctadecanoyl ⇌ 3 H+ + ocdca + L-2-Lysophosphatidylethanolamine | cytosol | 3.1.1.4 | peg.587 | -
rxn09157: Phospholipase A2 (phosphatidylethanolamine, n-C18:1) (periplasm) | H2O + phosphatidylethanolamine dioctadec-11-enoyl ⇌ H+ + L-2-Lysophosphatidylethanolamine + octadecenoate | cytosol | 3.1.1.4 | peg.587 | -
rxn08808: Lysophospholipase L1 (2-acylglycerophosphoethanolamine, n-C18:0) (periplasm) | H2O + H+ + L-2-Lysophosphatidylethanolamine → Glycerophosphoethanolamine + ocdca | cytosol | 3.1.1.5 | peg.1854 | -
rxn09150: Phospholipase A2 (phosphatidate, n-C18:1) (periplasm) | H2O + 1,2-dioctadec-11-enoyl-sn-glycerol 3-phosphate ⇌ H+ + octadecenoate + 1-octadec-11-enoyl-sn-glycerol 3-phosphate | cytosol | 3.1.1.4 | peg.587 | -
rxn09164: Phospholipase A2 (phosphatidylglycerol, n-C18:1) (periplasm) | H2O + Phosphatidylglycerol dioctadec-11-enoyl ⇌ H+ + octadecenoate + 1-Acyl-sn-glycero-3-phosphoglycerol octadec-11-enoyl | cytosol | 3.1.1.4 | peg.587 | -
rxn09448: fatty-acid--CoA ligase (octadecenoate) | ATP + CoA + H+ + octadecenoate → PPi + AMP + Octadecenoyl-CoA | cytosol | 6.2.1.3 | (peg.1390) or (peg.1998) or (peg.439) | -
rxn09143: Phospholipase A1 (phosphatidylglycerol, n-C18:1) (periplasm) | H2O + Phosphatidylglycerol dioctadec-11-enoyl ⇌ H+ + octadecenoate + 2-Acyl-sn-glycero-3-phosphoglycerol octadec-11-enoyl | cytosol | 3.1.1.32 | peg.587 | -
rxn08802: Lysophospholipase L1 (2-acylglycerophosphotidate, n-C18:1) (periplasm) | H2O + 1-octadec-11-enoyl-sn-glycerol 3-phosphate ⇌ H+ + Glycerol-3-phosphate + octadecenoate | cytosol | 3.1.1.5 | peg.1854 | -
rxn09112: Phosphatidylglycerol synthase (n-C16:1) | Glycerol-3-phosphate + CDP-1,2-dihexadec-9-enoylglycerol ⇌ CMP + Phosphatidylglycerophosphate dihexadec-9-enoyl | cytosol | 2.7.8.5 | (peg.1482) or (peg.818) | -
rxn09105: phosphatidylglycerol phosphate phosphatase (n-C16:1) | H2O + Phosphatidylglycerophosphate dihexadec-9-enoyl → Phosphate + H+ + Phosphatidylglycerol dihexadec-9-enoyl | cytosol | 3.1.3.27 | peg.3230 | -
rxn09141: Phospholipase A1 (phosphatidylglycerol, n-C16:1) (periplasm) | H2O + Phosphatidylglycerol dihexadec-9-enoyl ⇌ H+ + hexadecenoate + 2-Acyl-sn-glycero-3-phosphoglycerol hexadec-9-enoyl | cytosol | 3.1.1.32 | peg.587 | -
rxn09134: Phospholipase A1 (phosphatidylethanolamine, n-C16:1) (periplasm) | H2O + phosphatidylethanolamine dihexadec-9enoyl ⇌ H+ + hexadecenoate + 2-Acyl-sn-glycero-3-phosphoethanolamine hexadec-9-enoyl | cytosol | 3.1.1.32 | peg.587 | -
rxn09127: Phospholipase A1 (phosphatidate, n-C16:1) (periplasm) | H2O + 1,2-dihexadec-9-enoyl-sn-glycerol 3-phosphate ⇌ H+ + hexadecenoate + 2-hexadec-9-enoyl-sn-glycerol 3-phosphate | cytosol | 3.1.1.32 | peg.587 | -
rxn08849: Lysophospholipase L2 (2-acylglycerophosphoglycerol, n-C16:1) | H2O + 2-Acyl-sn-glycero-3-phosphoglycerol hexadec-9-enoyl ⇌ H+ + Glycerophosphoglycerol + hexadecenoate | cytosol | 3.1.1.5 | peg.1854 | -
rxn08812: Lysophospholipase L1 (2-acylglycerophosphoglycerol, n-C14:1) (periplasm) | H2O + 1-Acyl-sn-glycero-3-phosphoglycerol tetradec-7-enoyl ⇌ H+ + Glycerophosphoglycerol + tetradecenoate | cytosol | 3.1.1.5 | peg.1854 | -
rxn08811: Lysophospholipase L1 (2-acylglycerophosphoglycerol, n-C14:0) (periplasm) | H2O + 1-Acyl-sn-glycero-3-phosphoglycerol tetradecanoyl ⇌ H+ + Glycerophosphoglycerol + Myristic acid | cytosol | 3.1.1.5 | peg.1854 | -
rxn08669: Glycerophosphodiester phosphodiesterase (Glycerophosphoglycerol) | H2O + Glycerophosphoglycerol ⇌ Glycerol-3-phosphate + Glycerol | cytosol | 3.1.4.46 | peg.223 | -
rxn08819: Lysophospholipase L2 (2-acylglycerophosphotidate, n-C14:1) | H2O + 2-tetradec-7-enoyl-sn-glycerol 3-phosphate ⇌ H+ + Glycerol-3-phosphate + tetradecenoate | cytosol | 3.1.1.5 | peg.1854 | -
rxn08551: glycerol-3-phosphate acyltransferase (C18:0) | Glycerol-3-phosphate + Octadecanoyl-ACP → ACP + 1-octadecanoyl-sn-glycerol 3-phosphate | cytosol | 2.3.1.15 | peg.2930 | -
rxn08088: 1-octadecanoyl-sn-glycerol 3-phosphate O-acyltransferase (n-C18:0) | Octadecanoyl-ACP + 1-octadecanoyl-sn-glycerol 3-phosphate → ACP + 1,2-dioctadecanoyl-sn-glycerol 3-phosphate | cytosol | 2.3.1.51 | (peg.1478) or (peg.2725) | -
rxn08299: diacylglycerol kinase (n-C18:0) | ATP + 1,2-Diacyl-sn-glycerol dioctadecanoyl ⇌ ADP + 1,2-dioctadecanoyl-sn-glycerol 3-phosphate | cytosol | 2.7.1.107 | peg.2583 | -
rxn08558: glycerol-3-phosphate dehydrogenase (demethylmenaquinone-8) | Glycerol-3-phosphate + 2-Demethylmenaquinone 8 → Glycerone-phosphate + 2-Demethylmenaquinol 8 | cytosol | 1.1.5.3, 1.1.99.5 | peg.2590 | -
rxn08528: fumarate reductase | Fumarate + 2-Demethylmenaquinol 8 ⇌ Succinate + 2-Demethylmenaquinone 8 | cytosol | 1.3.99.1 | peg.2620 and peg.2621 and peg.2622 and peg.2623 | -
rxn04713 | Succinyl-CoA + Naphthyl-2-methyl-succinic acid ⇌ Succinate + Naphthyl-2-methyl-succinyl-CoA | cytosol | 2.8.3.- | peg.2111 and peg.2112 | -
rxn08527: fumarate reductase | Fumarate + Menaquinol 8 ⇌ Succinate + Menaquinone 8 | cytosol | 1.3.99.1 | peg.2620 and peg.2621 and peg.2622 and peg.2623 | -
rxn05654: succinate transporter in/out via proton symport | Succinate [extracellular] + H+ [extracellular] ⇌ Succinate [cytosol] + H+ [cytosol] | several | 2.A.56.-.- | (peg.1123) or (peg.733) | -
rxn00509: Succinate-semialdehyde:NADP+ oxidoreductase | H2O + NADP + 4-Oxobutanoate ⇌ NADPH + Succinate + 2 H+ | cytosol | 1.2.1.16, 1.2.1.79 | (peg.2319) or (peg.3112) or (peg.982) | -
rxn10154: succinate transport via proton symport (2 H) | Succinate [extracellular] + 2 H+ [extracellular] ⇌ Succinate [cytosol] + 2 H+ [cytosol] | several | - | peg.2132 | -
rxn00508: Succinate-semialdehyde:NAD+ oxidoreductase | H2O + NAD + 4-Oxobutanoate ⇌ NADH + Succinate + 2 H+ | cytosol | 1.2.1.24 | peg.982 | -
rxn09272: succinate dehydrogenase (irreversible) | Succinate + Ubiquinone-8 ⇌ Fumarate + Ubiquinol-8 | cytosol | 1.3.99.1 | peg.2620 and peg.2621 and peg.2622 and peg.2623 | -
rxn05561: fumarate transport in/out via proton symport | H+ [extracellular] + Fumarate [extracellular] ⇌ H+ [cytosol] + Fumarate [cytosol] | several | 2.A.56.-.- | (peg.1123) or (peg.733) | -
rxn10152: Fumarate transport via proton symport (2 H) | 2 H+ [extracellular] + Fumarate [extracellular] ⇌ 2 H+ [cytosol] + Fumarate [cytosol] | several | - | peg.2132 | -
rxn08971: NADH dehydrogenase (menaquinone-8 & 0 protons) | NADH + H+ + Menaquinone 8 → NAD + Menaquinol 8 | cytosol | 1.6.5.3 | peg.3280 | -
rxn10806: cytochrome oxidase bd (menaquinol-8: 2 protons) | 0.5 O2 [cytosol] + 2 H+ [cytosol] + Menaquinol 8 [cytosol] → H2O [cytosol] + 2 H+ [extracellular] + Menaquinone 8 [cytosol] | several | - | (peg.2031 and peg.2032 and peg.2307 and peg.2308) or (peg.2185 and peg.2186) or (peg.2623) | -
rxn10121: Nitrate reductase (Menaquinol-8) | 2 H+ [cytosol] + Nitrate [cytosol] + Menaquinol 8 [cytosol] ⇌ H2O [cytosol] + 2 H+ [extracellular] + Nitrite [cytosol] + Menaquinone 8 [cytosol] | several | - | peg.1820 and peg.1822 | -
rxn00569: ammonium-hydroxide:NAD(P)+ oxidoreductase | 3 NADPH + 5 H+ + Nitrite → 2 H2O + 3 NADP + NH3 | cytosol | 1.7.1.4 | peg.1821 and peg.1822 | -
rxn00568: ammonium-hydroxide:NADP+ oxidoreductase | 3 NADH + 5 H+ + Nitrite → 2 H2O + 3 NAD + NH3 | cytosol | 1.7.1.4 | peg.1820 and peg.1821 and peg.1822 | -
rxn10120: Nitrate reductase (Ubiquinol-8) | 2 H+ [cytosol] + Nitrate [cytosol] + Ubiquinol-8 [cytosol] ⇌ H2O [cytosol] + 2 H+ [extracellular] + Nitrite [cytosol] + Ubiquinone-8 [cytosol] | several | 1.7.99.4 | peg.1820 | -
rxn05625: nitrite transport in via proton symport | H+ [extracellular] + Nitrite [extracellular] ⇌ H+ [cytosol] + Nitrite [cytosol] | several | - | peg.1823 | -
rxn08901: Malate dehydrogenase (menaquinone 8 as acceptor) | L-Malate + Menaquinone 8 → Oxaloacetate + Menaquinol 8 | cytosol | 1.1.99.16 | peg.1058 | -
rxn08900: Malate dehydrogenase (ubiquinone 8 as acceptor) | L-Malate + Ubiquinone-8 ⇌ Oxaloacetate + Ubiquinol-8 | cytosol | 1.1.5.4, 1.1.99.16 | peg.1058 | -
rxn08793: L-Lactate dehydrogenase (menaquinone) | L-Lactate + Menaquinone 8 → Pyruvate + Menaquinol 8 | cytosol | 1.1.2.3 | peg.23 | -
rxn08557: glycerol-3-phosphate dehydrogenase (menaquinone-8) | Glycerol-3-phosphate + Menaquinone 8 → Glycerone-phosphate + Menaquinol 8 | cytosol | 1.1.99.5 | peg.2590 | -
rxn08336: dihydroorotic acid (menaquinone-8) | S-Dihydroorotate + Menaquinone 8 → Orotate + Menaquinol 8 | cytosol | 1.3.3.1 | peg.495 | -
rxn01362: Orotidine-5'-phosphate:pyrophosphate phosphoribosyltransferase | PRPP + Orotate → PPi + Orotidylic acid | cytosol | 2.4.2.10 | peg.3184 | -
rxn00710: Orotidine-5'-phosphate carboxy-lyase | H+ + Orotidylic acid → CO2 + UMP | cytosol | 4.1.1.23 | peg.2229 | -
rxn03904: UDPMurAc(oyl-L-Ala-D-gamma-Glu-L-Lys-D-Ala-D-Ala):undecaprenyl- | Undecaprenylphosphate + UDP-N-acetylmuramoyl-L-alanyl-D-glutamyl-6-carboxy-L-lysyl-D-alanyl- D-alanine ⇌ UMP + Undecaprenyl-diphospho-N-acetylmuramoyl-L-alanyl-D-glutamyl-meso-2-6-diaminopimeloyl-D-alanyl-D-alanine | cytosol | 2.7.8.13 | peg.3044 | -
rxn00119: ATP:nucleoside-phosphate phosphotransferase | ATP + UMP ⇌ ADP + UDP | cytosol | 2.7.4.4 | peg.604 | -
rxn03903: UDPMurAc(oyl-L-Ala-D-gamma-Glu-L-Lys-D-Ala-D-Ala):undecaprenyl- | Undecaprenylphosphate + UDPMurAc(oyl-L-Ala-D-gamma-Glu-L-Lys-D-Ala-D-Ala) ⇌ UMP + MurAc(oyl-L-Ala-D-gamma-Glu-L-Lys-D-Ala-D-Ala)-diphospho- undecaprenol | cytosol | 2.7.8.13 | peg.3044 | -
rxn03933: UDP-N-acetylglucosamine-N-acetylmuramyl-(pentapeptide)pyrophosphoryl-undecaprenol N-acetylglucosamine transferase | UDP-N-acetylglucosamine + MurAc(oyl-L-Ala-D-gamma-Glu-L-Lys-D-Ala-D-Ala)-diphospho- undecaprenol ⇌ UDP + Undecaprenyl-diphospho-N-acetylmuramoyl-(N-acetylglucosamine)-L-alanyl-gamma-D-glutamyl-L-lysyl-D-alanyl-D-alanine | cytosol | 2.4.1.227 | peg.3177 | -
rxn03407: Undecaprenyl-diphospho-N-acetylmuramoyl-(N-acetylglucosamine)- | ATP + NH3 + Undecaprenyl-diphospho-N-acetylmuramoyl-(N-acetylglucosamine)-L-alanyl-gamma-D-glutamyl-L-lysyl-D-alanyl-D-alanine → ADP + Phosphate + H+ + Undecaprenyl-diphospho-N-acetylmuramoyl-(N-acetylglucosamine)-L-alanyl-D-isoglutaminyl-L-lysyl-D-alanyl-D-alanine | cytosol | 6.3.1.2 | (peg.2060) or (peg.2310) | -
rxn03408: UDP-N-acetylglucosamine-N-acetylmuramyl-(pentapeptide)pyrophosphoryl-undecaprenol N-acetylglucosamine transferase | UDP-N-acetylglucosamine + Undecaprenyl-diphospho-N-acetylmuramoyl-L-alanyl-D-glutamyl-meso-2-6-diaminopimeloyl-D-alanyl-D-alanine ⇌ UDP + Undecaprenyl-diphospho-N-acetylmuramoyl--N-acetylglucosamine-L-ala-D-glu-meso-2-6-diaminopimeloyl-D-ala-D-ala | cytosol | 2.4.1.227 | peg.3177 | -
rxn03409: Undecaprenyl-diphospho-N-acetylmuramoyl-(N-acetylglucosamine)- | ATP + NH3 + Undecaprenyl-diphospho-N-acetylmuramoyl--N-acetylglucosamine-L-ala-D-glu-meso-2-6-diaminopimeloyl-D-ala-D-ala → ADP + Phosphate + H+ + Undecaprenyl-diphospho-N-acetylmuramoyl-(N-acetylglucosamine)-L-alanyl-D-glutaminyl-meso-2,6-diaminopimeloyl-D-alanyl-D-alanine | cytosol | 6.3.1.2 | (peg.2060) or (peg.2310) | -
rxn08976: NADH dehydrogenase (demethylmenaquinone-8 & 0 protons) | NADH + H+ + 2-Demethylmenaquinone 8 → NAD + 2-Demethylmenaquinol 8 | cytosol | 1.6.5.2, 1.6.5.3 | peg.3280 | -
rxn10094: S-adenosylmethione:2-demethylmenaquinone methyltransferase | S-Adenosyl-L-methionine + 2-Demethylmenaquinone 8 → S-Adenosyl-homocysteine + H+ + Menaquinone 8 | cytosol | - | (peg.564) or (peg.938) | -
rxn11944: Methyltransferase | S-Adenosyl-homocysteine + H+ + 5-Methyltetrahydropteroyltri-L-glutamate ⇌ S-Adenosyl-L-methionine + Tetrahydropteroyltri-L-glutamate | cytosol | 2.1.1.- | peg.3182 | -
rxn08180: Biotin synthase | S-Adenosyl-L-methionine + S + Dethiobiotin → L-Methionine + H+ + BIOT + 5'-Deoxyadenosine | cytosol | 2.8.1.6 | peg.1948 | -
rxn12636: aminopeptidase | H2O + H+ + met-L-ala-L ⇌ L-Alanine + L-Methionine | cytosol | - | (peg.1896) or (peg.1915) or (peg.2125) or (peg.2170) or (peg.526) | -
rxn12644: aminopeptidase | H2O + ala-L-Thr-L ⇌ L-Alanine + L-Threonine | cytosol | - | (peg.1896) or (peg.1915) or (peg.2125) or (peg.2170) or (peg.526) | -
rxn12642: aminopeptidase | H2O + Ala-His ⇌ L-Alanine + L-Histidine | cytosol | 3.4.13.18 | (peg.1896) or (peg.1915) or (peg.2125) or (peg.2170) or (peg.526) | -
rxn05215: Sodium-alaninie symporter | L-Alanine [extracellular] + Na+_Na [extracellular] ⇌ L-Alanine [cytosol] + Na+_Na [cytosol] | several | - | peg.662 | -
rxn12639: aminopeptidase | H2O + Ala-Gln ⇌ L-Alanine + L-Glutamine | cytosol | 3.4.13.18 | (peg.1896) or (peg.1915) or (peg.2125) or (peg.2170) or (peg.526) | -
rxn12640: aminopeptidase | H2O + ala-L-glu-L ⇌ L-Glutamate + L-Alanine | cytosol | - | (peg.1896) or (peg.1915) or (peg.2125) or (peg.2170) or (peg.526) | -
rxn05298: GLUt4i | L-Glutamate [extracellular] + Na+_Na [extracellular] ⇌ L-Glutamate [cytosol] + Na+_Na [cytosol] | several | - | (peg.154) or (peg.2928) or (peg.511) or (peg.661) | -
rxn12634: aminopeptidase | H2O + gly-glu-L ⇌ L-Glutamate + Glycine | cytosol | - | (peg.1896) or (peg.1915) or (peg.2125) or (peg.2170) or (peg.526) | -
rxn01204: 4-Aminobutanoate:2-oxoglutarate aminotransferase | 2-Oxoglutarate + GABA ⇌ L-Glutamate + 4-Oxobutanoate | cytosol | 2.6.1.19 | peg.3113 | -
rxn00350: glutathione hydralase (periplasmic) | H2O + GSH ⇌ L-Glutamate + Cys-Gly | cytosol | 2.3.2.2 | (peg.1195) or (peg.928) | -
rxn02791: (5-Glutamyl)-peptide:amino-acid 5-glutamyltransferase | L-Glutamate + L-3-Cyanoalanine ⇌ H2O + gamma-Glutamyl-beta-cyanoalanine | cytosol | 2.3.2.2 | (peg.1195) or (peg.928) | -
rxn00527: L-Tyrosine:2-oxoglutarate aminotransferase | 2-Oxoglutarate + L-Tyrosine ⇌ L-Glutamate + p-hydroxyphenylpyruvate | cytosol | 2.6.1.1, 2.6.1.9 | peg.362 | -
rxn05297: GLUt2 | L-Glutamate [extracellular] + H+ [extracellular] ⇌ L-Glutamate [cytosol] + H+ [cytosol] | several | - | (peg.1193) or (peg.2928) | -
rxn00493: L-Phenylalanine:2-oxoglutarate aminotransferase | 2-Oxoglutarate + L-Phenylalanine ⇌ L-Glutamate + Phenylpyruvate | cytosol | 2.6.1.1, 2.6.1.9 | peg.362 | -
rxn02792: (5-Glutamyl)-peptide:amino-acid 5-glutamyltransferase | L-Glutamate + H+ + L-3-Cyanoalanine → H2O + CO2 + gamma-Glutamyl-3-aminopropiononitrile | cytosol | 2.3.2.2 | (peg.1195) or (peg.928) | -
rxn02339: 4-Hydroxy-L-glutamate:2-oxoglutarate aminotransferase | 2-Oxoglutarate + 4-Hydroxy-L-glutamate ⇌ L-Glutamate + 4-Hydroxy-2-oxoglutarate | cytosol | 2.6.1.23 | (peg.1810) or (peg.1980) or (peg.2352) or (peg.3210) | -
rxn01210: 10-Formyltetrahydrofolate:L-glutamate ligase (ADP-forming) | ATP + L-Glutamate + 10-Formyltetrahydrofolate → ADP + Phosphate + H+ + 10-Formyl-THF-L-glutamate | cytosol | 6.3.2.12 | peg.289 | -
rxn00650: membrane alanyl aminopeptidase | H2O + Cys-Gly ⇌ Glycine + L-Cysteine | cytosol | 3.4.11.2 | (peg.1896) or (peg.1915) or (peg.2125) or (peg.2170) or (peg.526) | -
rxn12846: Gly-Phe aminopeptidase | H2O + Gly-Phe ⇌ Glycine + L-Phenylalanine | cytosol | 3.4.11.2 | (peg.1896) or (peg.1915) or (peg.2125) or (peg.2170) or (peg.526) | -
rxn12637: aminopeptidase | H2O + gly-asp-L ⇌ Glycine + L-Aspartate | cytosol | 3.4.13.18 | (peg.1896) or (peg.1915) or (peg.2125) or (peg.2170) or (peg.526) | -
rxn12844: Gly-Cys aminopeptidase | H2O + Gly-Cys ⇌ Glycine + L-Cysteine | cytosol | 3.4.11.2 | (peg.1896) or (peg.1915) or (peg.2125) or (peg.2170) or (peg.526) | -
rxn12645: aminopeptidase | H2O + gly-asn-L ⇌ Glycine + L-Asparagine | cytosol | - | (peg.1896) or (peg.1915) or (peg.2125) or (peg.2170) or (peg.526) | -
rxn12847: Gly-Try aminopeptidase | H2O + Gly-Tyr ⇌ Glycine + L-Tyrosine | cytosol | 3.4.11.2 | (peg.1896) or (peg.1915) or (peg.2125) or (peg.2170) or (peg.526) | -
rxn05735: aldehyde dehydrogenase (aminoacetaldehyde, NAD) | H2O + NAD + Aminoacetaldehyde ⇌ NADH + Glycine + 2 H+ | cytosol | - | (peg.1049) or (peg.1210) or (peg.1395) or (peg.1925) | -
rxn05582: glycine transport in/out via proton symport | Glycine [extracellular] + H+ [extracellular] ⇌ Glycine [cytosol] + H+ [cytosol] | several | 2.A.3.1.- | (peg.2433) or (peg.92) | -
rxn12845: Gly-Leu aminopeptidase | H2O + Gly-Leu ⇌ Glycine + L-Leucine | cytosol | 3.4.11.2 | (peg.1896) or (peg.1915) or (peg.2125) or (peg.2170) or (peg.526) | -
rxn12635: aminopeptidase | H2O + Gly-Met ⇌ Glycine + L-Methionine | cytosol | 3.4.13.18 | (peg.1896) or (peg.1915) or (peg.2125) or (peg.2170) or (peg.526) | -
rxn12641: aminopeptidase | H2O + L-alanylglycine ⇌ Glycine + L-Alanine | cytosol | 3.4.13.18 | (peg.1896) or (peg.1915) or (peg.2125) or (peg.2170) or (peg.526) | -
rxn12646: aminopeptidase | H2O + Gly-Gln ⇌ Glycine + L-Glutamine | cytosol | 3.4.13.18 | (peg.1896) or (peg.1915) or (peg.2125) or (peg.2170) or (peg.526) | -
rxn00269: Aminoacetic acid:oxygen oxidoreductase (deaminating) | H2O + O2 + Glycine → NH3 + H2O2 + Glyoxalate | cytosol | 1.4.3.3 | peg.922 | -
rxn05734: aldehyde dehydrogenase (glyoxylate, NAD) | H2O + NAD + Glyoxalate ⇌ NADH + 2 H+ + Oxalate | cytosol | - | (peg.1049) or (peg.1210) or (peg.1395) or (peg.1925) | -
rxn00414: Carbon-dioxide:L-glutamine amido-ligase (ADP-forming, | H2O + 2 ATP + L-Glutamine + H2CO3 → 2 ADP + Phosphate + L-Glutamate + H+ + Carbamoylphosphate | cytosol | 6.3.5.5 | peg.2603 and peg.2604 | -
rxn01018: Carbamoyl-phosphate:L-aspartate carbamoyltransferase | L-Aspartate + Carbamoylphosphate → Phosphate + 2 H+ + N-Carbamoyl-L-aspartate | cytosol | 2.1.3.2 | peg.395 | -
rxn01465: (S)-Dihydroorotate amidohydrolase | H2O + S-Dihydroorotate ⇌ H+ + N-Carbamoyl-L-aspartate | cytosol | 3.5.2.3 | (peg.396) or (peg.65) or (peg.779) | -
rxn02286: UDP-N-acetylmuramate:L-alanine ligase (ADP-forming) | ATP + L-Alanine + UDP-MurNAc → ADP + Phosphate + H+ + UDP-N-acetylmuramoyl-L-alanine | cytosol | 6.3.2.8 | peg.3176 | -
rxn02008: UDP-N-acetylmuramoyl-L-alanine:D-glutamate ligase(ADP-forming) | ATP + D-Glutamate + UDP-N-acetylmuramoyl-L-alanine → ADP + Phosphate + H+ + UDP-N-acetylmuramoyl-L-alanyl-D-glutamate | cytosol | 6.3.2.9 | peg.611 | -
rxn12643: aminopeptidase | H2O + Ala-Leu ⇌ L-Alanine + L-Leucine | cytosol | 3.4.13.18 | (peg.1896) or (peg.1915) or (peg.2125) or (peg.2170) or (peg.526) | -
rxn12633: aminopeptidase | H2O + ala-L-asp-L ⇌ L-Alanine + L-Aspartate | cytosol | 3.4.13.18 | (peg.1896) or (peg.1915) or (peg.2125) or (peg.2170) or (peg.526) | -
rxn05217: Aspartate-H+ symport | L-Aspartate [extracellular] + H+ [extracellular] ⇌ L-Aspartate [cytosol] + H+ [cytosol] | several | - | peg.1193 | -
rxn00262: L-Aspartic acid:oxygen oxidoreductase (deaminating) | H2O + O2 + L-Aspartate → NH3 + H2O2 + Oxaloacetate | cytosol | 1.4.3.2 | peg.2364 | -
rxn00340: L-Aspartate:ammonia ligase (AMP-forming) | ATP + NH3 + L-Aspartate → PPi + AMP + L-Asparagine | cytosol | 6.3.1.1, 6.3.5.4 | GAPFILLING | -
rxn05243: Branched chain amino acid:H+ symporter (Leucine) | H+ [extracellular] + L-Leucine [extracellular] ⇌ H+ [cytosol] + L-Leucine [cytosol] | several | - | peg.1897 | -
rxn06077: L-methionine:oxidized-thioredoxin S-oxidoreductase | H2O + L-Methionine + trdox ⇌ L-Methionine S-oxide + trdrd | cytosol | 1.8.4.13 | peg.24 | -
rxn05239: adenosine 3',5'-bisphosphate,sulfite:oxidized-thioredoxin oxidoreductase | 3-phosphoadenylylsulfate + trdrd → Adenosine 3-5-bisphosphate + Sulfite + trdox | cytosol | 1.8.4.8 | peg.746 | -
rxn06076: 2'-Deoxycytidine diphosphate:oxidized-thioredoxin 2'-oxidoreductase | CDP + trdrd → H2O + dCDP + trdox | cytosol | 1.17.4.1 | peg.468 and peg.469 | -
rxn05233: Ribonucleotide reductase: GDP | GDP + trdrd → H2O + dGDP + trdox | cytosol | 1.17.4.1 | peg.468 and peg.469 | -
rxn01353: ATP:nucleoside-diphosphate phosphatransferase | ATP + dGDP ⇌ ADP + dGTP | cytosol | 2.7.4.6 | peg.42 | -
rxn05231: Ribonucleotide reductase: ADP | ADP + trdrd → H2O + dADP + trdox | cytosol | 1.17.4.1 | peg.468 and peg.469 | -
rxn09562: guanylate kinase (GMP:dATP) | dATP + GMP ⇌ GDP + dADP | cytosol | 2.7.4.8 | peg.3010 | -
rxn00839: ATP:nucleoside-diphosphate phosphatransferase | ATP + dADP ⇌ ADP + dATP | cytosol | 2.7.4.6 | peg.42 | -
rxn06075: 2'-Deoxyuridine 5'-diphosphate:oxidized-thioredoxin | UDP + trdrd → H2O + dUDP + trdox | cytosol | 1.17.4.1 | peg.468 and peg.469 | -
rxn01517: ATP:dTMP phosphotransferase | ATP + dUMP ⇌ ADP + dUDP | cytosol | 2.7.4.4 | peg.604 | -
rxn09296: hydrogen peroxide reductase (thioredoxin) | H2O2 + trdrd → 2 H2O + trdox | cytosol | 1.11.1.- | (peg.2753) or (peg.2846) | -
rxn09310: thiazole phosphate synthesis | ATP + L-Tyrosine + L-Cysteine + 1-deoxy-D-xylulose5-phosphate → H2O + CO2 + PPi + AMP + L-Alanine + 4-Methyl-5--2-phosphoethyl-thiazole + 4-Hydroxy-benzylalcohol | cytosol | - | (peg.1400 and peg.482 and peg.483) or (peg.482 and peg.483 and peg.705) | -
rxn12376: transport of 4-hydroxybenzyl alcohol [extraorganism-cytosol](passive) | 4-Hydroxy-benzylalcohol [extracellular] ⇌ 4-Hydroxy-benzylalcohol [cytosol] | several | - | GAPFILLING | -
rxn05301: TYRt6 | H+ [extracellular] + L-Tyrosine [extracellular] ⇌ H+ [cytosol] + L-Tyrosine [cytosol] | several | 2.A.3.1.- | (peg.2695) or (peg.514) | -
rxn00566: L-Cysteine L-homocysteine-lyase (deaminating) | H2O + L-Cysteine → NH3 + Pyruvate + H2S | cytosol | 4.4.1.1 | peg.2921 | -
rxn05306: PHEt6 | L-Phenylalanine [extracellular] + H+ [extracellular] ⇌ L-Phenylalanine [cytosol] + H+ [cytosol] | several | 2.A.3.1.- | (peg.2695) or (peg.514) | -
rxn05221: Na+:proline symport | L-Proline [extracellular] + Na+_Na [extracellular] ⇌ L-Proline [cytosol] + Na+_Na [cytosol] | several | - | peg.1462 | -
rxn10945: EX_pro_L_e | L-Proline [extracellular] ⇌ L-Proline [cytosol] | several | - | (peg.1133) or (peg.2177) | -
rxn05638: L-proline transport in via proton symport | H+ [extracellular] + L-Proline [extracellular] ⇌ H+ [cytosol] + L-Proline [cytosol] | several | - | (peg.1133) or (peg.2177) | -
rxn12432: transport of malonate [extraorganism-cytosol](secondary symport) | Malonate [extracellular] + Na+_Na [extracellular] ⇌ Malonate [cytosol] + Na+_Na [cytosol] | several | - | peg.1682 and peg.1683 | -
rxn12206: malonate decarboxylase | H+ + Malonate → CO2 + Acetate | cytosol | 4.1.1.88, 4.1.1.89 | peg.1675 and peg.1676 and peg.1677 and peg.1678 and peg.1679 and peg.1680 and peg.1681 | -
rxn05299: HISt2 | H+ [extracellular] + L-Histidine [extracellular] ⇌ H+ [cytosol] + L-Histidine [cytosol] | several | - | peg.82 | -
rxn11946: 3-demethylubiquinone-9 3-o-methyltransferase | S-Adenosyl-L-methionine + 2-Octaprenyl-3-methyl-5-hydroxy-6-methoxy-1,4-benzoquinone ⇌ S-Adenosyl-homocysteine + Ubiquinone-8 | cytosol | 2.1.1.64 | peg.1168 | -
rxn00127: S-Adenosyl-L-methionine carboxy-lyase | S-Adenosyl-L-methionine + H+ → CO2 + S-Adenosylmethioninamine | cytosol | 4.1.1.50 | GAPFILLING | -
rxn01406: S-Adenosylmethioninamine:putrescine 3-aminopropyltransferase | Putrescine + S-Adenosylmethioninamine ⇌ H+ + 5-Methylthioadenosine + Spermidine | cytosol | 2.5.1.16 | GAPFILLING | -
rxn09114: Phosphatidylglycerol synthase (n-C18:1) | Glycerol-3-phosphate + CDP-1,2-dioctadec-11-enoylglycerol ⇌ CMP + Phosphatidylglycerophosphate dioctadec-11-enoyl | cytosol | 2.7.8.5 | (peg.1482) or (peg.818) | -
rxn09107: phosphatidylglycerol phosphate phosphatase (n-C18:1) | H2O + Phosphatidylglycerophosphate dioctadec-11-enoyl → Phosphate + H+ + Phosphatidylglycerol dioctadec-11-enoyl | cytosol | 3.1.3.27 | peg.3230 | -
rxn09109: Phosphatidylglycerol synthase (n-C14:0) | Glycerol-3-phosphate + CDP-1,2-ditetradecanoylglycerol ⇌ CMP + Phosphatidylglycerophosphate ditetradecanoyl | cytosol | 2.7.8.5 | (peg.1482) or (peg.818) | -
rxn09102: phosphatidylglycerol phosphate phosphatase (n-C14:0) | H2O + Phosphatidylglycerophosphate ditetradecanoyl → Phosphate + H+ + Phosphatidylglycerol ditetradecanoyl | cytosol | 3.1.3.27 | peg.3230 | -
rxn09159: Phospholipase A2 (phosphatidylglycerol, n-C14:0) (periplasm) | H2O + Phosphatidylglycerol ditetradecanoyl ⇌ H+ + Myristic acid + 1-Acyl-sn-glycero-3-phosphoglycerol tetradecanoyl | cytosol | 3.1.1.4 | peg.587 | -
rxn05736: fatty-acid--CoA ligase (tetradecanoate) | ATP + CoA + H+ + Myristic acid → PPi + AMP + Myristoyl-CoA | cytosol | 6.2.1.3 | (peg.1390) or (peg.1998) or (peg.439) | -
rxn10212: myristoyl-1-acylglycerol-3-phosphate O-acyltransferase | Myristoyl-CoA + 1-tetradecanoyl-sn-glycerol 3-phosphate → CoA + 1,2-ditetradecanoyl-sn-glycerol 3-phosphate | cytosol | 2.3.1.51 | (peg.1478) or (peg.2725) | -
rxn08307: CDP-diacylglycerol synthetase (n-C14:0) | CTP + 1,2-ditetradecanoyl-sn-glycerol 3-phosphate ⇌ PPi + CDP-1,2-ditetradecanoylglycerol | cytosol | 2.7.7.41 | (peg.1477) or (peg.606) | -
rxn09206: Phosphatidylserine syntase (n-C14:0) | L-Serine + CDP-1,2-ditetradecanoylglycerol → CMP + H+ + phosphatidylserine ditetradecanoyl | cytosol | 2.7.8.8 | peg.2854 | -
rxn09198: Phosphatidylserine decarboxylase (n-C14:0) | 2 H+ + phosphatidylserine ditetradecanoyl ⇌ CO2 + phosphatidylethanolamine ditetradecanoyl | cytosol | 4.1.1.65 | peg.3217 | -
rxn09152: Phospholipase A2 (phosphatidylethanolamine, n-C14:0) (periplasm) | H2O + phosphatidylethanolamine ditetradecanoyl ⇌ H+ + Myristic acid + 1-Acyl-sn-glycero-3-phosphoethanolamine tetradecanoyl | cytosol | 3.1.1.4 | peg.587 | -
rxn09124: Phospholipase A1 (phosphatidate, n-C14:0) (periplasm) | H2O + 1,2-ditetradecanoyl-sn-glycerol 3-phosphate ⇌ H+ + Myristic acid + 2-tetradecanoyl-sn-glycerol 3-phosphate | cytosol | 3.1.1.32 | peg.587 | -
rxn09131: Phospholipase A1 (phosphatidylethanolamine, n-C14:0) (periplasm) | H2O + phosphatidylethanolamine ditetradecanoyl ⇌ H+ + Myristic acid + 2-Acyl-sn-glycero-3-phosphoethanolamine tetradecanoyl | cytosol | 3.1.1.32 | peg.587 | -
rxn09138: Phospholipase A1 (phosphatidylglycerol, n-C14:0) (periplasm) | H2O + Phosphatidylglycerol ditetradecanoyl ⇌ H+ + Myristic acid + 2-Acyl-sn-glycero-3-phosphoglycerol tetradecanoyl | cytosol | 3.1.1.32 | peg.587 | -
rxn08797: Lysophospholipase L1 (2-acylglycerophosphotidate, n-C14:0) (periplasm) | H2O + 1-tetradecanoyl-sn-glycerol 3-phosphate ⇌ H+ + Glycerol-3-phosphate + Myristic acid | cytosol | 3.1.1.5 | peg.1854 | -
rxn08798: Lysophospholipase L1 (2-acylglycerophosphotidate, n-C14:1) (periplasm) | H2O + 1-tetradec-7-enoyl-sn-glycerol 3-phosphate ⇌ H+ + Glycerol-3-phosphate + tetradecenoate | cytosol | 3.1.1.5 | peg.1854 | -
rxn08550: glycerol-3-phosphate acyltransferase (C16:1) | Glycerol-3-phosphate + Hexadecenoyl-ACP → ACP + 1-hexadec-9-enoyl-sn-glycerol 3-phosphate | cytosol | 2.3.1.15 | peg.2930 | -
rxn08087: 1-hexadec-7-enoyl-sn-glycerol 3-phosphate O-acyltransferase (n-C16:1) | Hexadecenoyl-ACP + 1-hexadec-9-enoyl-sn-glycerol 3-phosphate → ACP + 1,2-dihexadec-9-enoyl-sn-glycerol 3-phosphate | cytosol | 2.3.1.51 | (peg.1478) or (peg.2725) | -
rxn08298: diacylglycerol kinase (n-C16:1) | ATP + 1,2-Diacyl-sn-glycerol dihexadec-9-enoyl ⇌ ADP + 1,2-dihexadec-9-enoyl-sn-glycerol 3-phosphate | cytosol | 2.7.1.107 | peg.2583 | -
rxn08310: CDP-diacylglycerol synthetase (n-C16:1) | CTP + 1,2-dihexadec-9-enoyl-sn-glycerol 3-phosphate ⇌ PPi + CDP-1,2-dihexadec-9-enoylglycerol | cytosol | 2.7.7.41 | (peg.1477) or (peg.606) | -
rxn09209: Phosphatidylserine syntase (n-C16:1) | L-Serine + CDP-1,2-dihexadec-9-enoylglycerol → CMP + H+ + phosphatidylserine dihexadec-9-enoyl | cytosol | 2.7.8.8 | peg.2854 | -
rxn09201: Phosphatidylserine decarboxylase (n-C16:1) | 2 H+ + phosphatidylserine dihexadec-9-enoyl ⇌ CO2 + phosphatidylethanolamine dihexadec-9enoyl | cytosol | 4.1.1.65 | peg.3217 | -
rxn09155: Phospholipase A2 (phosphatidylethanolamine, n-C16:1) (periplasm) | H2O + phosphatidylethanolamine dihexadec-9enoyl ⇌ H+ + hexadecenoate + 1-Acyl-sn-glycero-3-phosphoethanolamine hexadec-9-enoyl | cytosol | 3.1.1.4 | peg.587 | -
rxn08821: Lysophospholipase L2 (2-acylglycerophosphotidate, n-C16:1) | H2O + 2-hexadec-9-enoyl-sn-glycerol 3-phosphate ⇌ H+ + Glycerol-3-phosphate + hexadecenoate | cytosol | 3.1.1.5 | peg.1854 | -
rxn09110: Phosphatidylglycerol synthase (n-C14:1) | Glycerol-3-phosphate + CDP-1,2-ditetradec-7-enoylglycerol ⇌ CMP + Phosphatidylglycerophosphate ditetradec-7-enoyl | cytosol | 2.7.8.5 | (peg.1482) or (peg.818) | -
rxn09103: phosphatidylglycerol phosphate phosphatase (n-C14:1) | H2O + Phosphatidylglycerophosphate ditetradec-7-enoyl → Phosphate + H+ + Phosphatidylglycerol ditetradec-7-enoyl | cytosol | 3.1.3.27 | peg.3230 | -
rxn09139: Phospholipase A1 (phosphatidylglycerol, n-C14:1) (periplasm) | H2O + Phosphatidylglycerol ditetradec-7-enoyl ⇌ H+ + tetradecenoate + 2-Acyl-sn-glycero-3-phosphoglycerol tetradec-7-enoyl | cytosol | 3.1.1.32 | peg.587 | -
rxn09153: Phospholipase A2 (phosphatidylethanolamine, n-C14:1) (periplasm) | H2O + phosphatidylethanolamine ditetradec-7-enoyl ⇌ H+ + tetradecenoate + 1-Acyl-sn-glycero-3-phosphoethanolamine tetradec-7-enoyl | cytosol | 3.1.1.4 | peg.587 | -
rxn09160: Phospholipase A2 (phosphatidylglycerol, n-C14:1) (periplasm) | H2O + Phosphatidylglycerol ditetradec-7-enoyl ⇌ H+ + tetradecenoate + 1-Acyl-sn-glycero-3-phosphoglycerol tetradec-7-enoyl | cytosol | 3.1.1.4 | peg.587 | -
rxn08552: glycerol-3-phosphate acyltransferase (C18:1) | Glycerol-3-phosphate + Octadecenoyl-ACP → ACP + 1-octadec-11-enoyl-sn-glycerol 3-phosphate | cytosol | 2.3.1.15 | peg.2930 | -
rxn08089: 1-octadec-7-enoyl-sn-glycerol 3-phosphate O-acyltransferase (n-C18:1) | Octadecenoyl-ACP + 1-octadec-11-enoyl-sn-glycerol 3-phosphate → ACP + 1,2-dioctadec-11-enoyl-sn-glycerol 3-phosphate | cytosol | 2.3.1.51 | (peg.1478) or (peg.2725) | -
rxn08312: CDP-diacylglycerol synthetase (n-C18:1) | CTP + 1,2-dioctadec-11-enoyl-sn-glycerol 3-phosphate ⇌ PPi + CDP-1,2-dioctadec-11-enoylglycerol | cytosol | 2.7.7.41 | (peg.1477) or (peg.606) | -